One subsystem of Path2Models BMID000000141921, a genome-scale metabolic model of Butyrivibrio proteoclasticus (strain ATCC 51982 / DSM 14932 / B316): 1 reaction and 1 gene.
The model assigns no subsystems; reactions are grouped by the KEGG pathway of their KEGG reaction, so a group may be only a fragment of its pathway. Arrows are two-way because the pipeline did not curate directions.

reaction | equation | compartment | EC | gene rule | PMID
MNXR59987_i | MNXM4136 + UDP-N-acetyl-alpha-D-glucosamine(2-) <=> MNXM13387 + UDP | intracellular | 2.4.1.144 | bpr_I2522 | -

Subsystem: N-Glycan biosynthesis